One subsystem of Model Exported from COBRA Toolbox (emilpaulitz/PCM), a genome-scale metabolic model of an organism or community that the file does not name: 44 reactions and 23 genes.

1. CBP synthase, EC 6.3.5.5
   H2O, water + 2 Adenosine 5-triphosphate + Glutamine + Bicarbonate + 3.20594 prot_G00399 + 1.25618 prot_G00702 -> 2 Adenosine 5-diphosphate + Orthophosphate + Glutamate + 2 H+, proton + Carbamoyl phosphate  (chloroplast)
   Genes: ATJea_1G36610 and ATJea_3G36750

2. ATP:N-acetyl-L-glutamate 5-phosphotransferase (reversible), EC 2.7.2.8
   Adenosine 5-diphosphate + N-Acetyl-L-glutamate 5-phosphate + 0.04492 prot_G00711 -> Adenosine 5-triphosphate + H+, proton + N-Acetyl-L-glutamate  (chloroplast)
   Genes: ATJea_3G52860

3. carbon-dioxide:ammonia ligase (ADP-forming,carbamate-phosphorylating), EC 6.3.4.16
   H2O, water + 2 Adenosine 5-triphosphate + CO2, carbon dioxide + Ammonia + 6.30003 prot_Q42601 -> 2 Adenosine 5-diphosphate + Orthophosphate + 3 H+, proton + Carbamoyl phosphate  (chloroplast)
   Genes: At1g29900
   Note: Imported from aragem model, gpr from Uniprot

4. L-glutamate:NAD+ oxidoreductase (deaminating) (reversible), EC 1.4.1.14, 1.4.1.2, 1.4.1.3
   NADH + alpha-Ketoglutarate, 2-Oxoglutarate + H+, proton + Ammonia + 0.168154 prot_Q9LV03 -> H2O, water + Glutamate + NAD+  (chloroplast)
   Genes: At5g53460
   Note: Imported from aragem model, gpr from Uniprot

5. L-glutamate:NAD+ oxidoreductase (deaminating), EC 1.4.1.14, 1.4.1.2, 1.4.1.3
   H2O, water + Glutamate + NAD+ + 0.414779 prot_Q9LV03 -> NADH + alpha-Ketoglutarate, 2-Oxoglutarate + H+, proton + Ammonia  (chloroplast)
   Genes: At5g53460
   Note: Imported from aragem model, gpr from Uniprot

6. L-glutamate:NADP+ oxidoreductase (deaminating) (reversible), EC 1.4.1.13, 1.4.1.3, 1.4.1.4
   NADPH + alpha-Ketoglutarate, 2-Oxoglutarate + H+, proton + Ammonia + 0.448082 prot_standard -> H2O, water + NADP+ + Glutamate  (chloroplast)
   Note: Imported from aragem model, gpr from Uniprot

7. L-glutamate:NADP+ oxidoreductase (deaminating), EC 1.4.1.13, 1.4.1.3, 1.4.1.4
   H2O, water + NADP+ + Glutamate + 0.448082 prot_standard -> NADPH + alpha-Ketoglutarate, 2-Oxoglutarate + H+, proton + Ammonia  (chloroplast)
   Note: Imported from aragem model, gpr from Uniprot

8. L-Aspartate:2-oxoglutarate aminotransferase, EC 2.6.1.1
   alpha-Ketoglutarate, 2-Oxoglutarate + Aspartate + 0.0205236 prot_G00540 -> Glutamate + Oxaloacetate  (chloroplast)
   Genes: ATJea_2G21950

9. acetyl-CoA:L-glutamate N-acetyltransferase, EC 2.3.1.1
   [FA0705] CoA 2:0 [Acetyl coenzyme A] + Glutamate + H+, proton + 23.9241 prot_Q84JF4 -> N-Acetyl-L-glutamate + CoA  (chloroplast)
   Genes: At2g22910

10. acetyl-CoA:L-glutamate N-acetyltransferase (reversible), EC 2.3.1.1
   N-Acetyl-L-glutamate + CoA + 23.9241 prot_Q84JF4 -> [FA0705] CoA 2:0 [Acetyl coenzyme A] + Glutamate + H+, proton  (chloroplast)
   Genes: At2g22910

11. acetyl-CoA:L-glutamate N-acetyltransferase, EC 2.3.1.1
   [FA0705] CoA 2:0 [Acetyl coenzyme A] + Glutamate + H+, proton + 17.3483 prot_Q9ZUR7 -> N-Acetyl-L-glutamate + CoA  (chloroplast)
   Genes: At2g37500

12. acetyl-CoA:L-glutamate N-acetyltransferase (reversible), EC 2.3.1.1
   N-Acetyl-L-glutamate + CoA + 17.3483 prot_Q9ZUR7 -> [FA0705] CoA 2:0 [Acetyl coenzyme A] + Glutamate + H+, proton  (chloroplast)
   Genes: At2g37500

13. acetyl-CoA:L-glutamate N-acetyltransferase, EC 2.3.1.1
   [FA0705] CoA 2:0 [Acetyl coenzyme A] + Glutamate + H+, proton + 24.0011 prot_B5X4Z4 -> N-Acetyl-L-glutamate + CoA  (chloroplast)
   Genes: At4g37670

14. acetyl-CoA:L-glutamate N-acetyltransferase (reversible), EC 2.3.1.1
   N-Acetyl-L-glutamate + CoA + 24.0011 prot_B5X4Z4 -> [FA0705] CoA 2:0 [Acetyl coenzyme A] + Glutamate + H+, proton  (chloroplast)
   Genes: At4g37670

15. L-Aspartate:2-oxoglutarate aminotransferase (reversible), EC 2.6.1.1
   Glutamate + Oxaloacetate + 0.0205236 prot_G00540 -> alpha-Ketoglutarate, 2-Oxoglutarate + Aspartate  (chloroplast)
   Genes: ATJea_2G21950

16. L-Aspartate:2-oxoglutarate aminotransferase, EC 2.6.1.1
   alpha-Ketoglutarate, 2-Oxoglutarate + Aspartate + 0.0206185 prot_G00962 -> Glutamate + Oxaloacetate  (chloroplast)
   Genes: ATJea_4G38860

17. L-Aspartate:2-oxoglutarate aminotransferase (reversible), EC 2.6.1.1
   Glutamate + Oxaloacetate + 0.0206185 prot_G00962 -> alpha-Ketoglutarate, 2-Oxoglutarate + Aspartate  (chloroplast)
   Genes: ATJea_4G38860

18. L-ornithine:2-oxo-acid aminotransferase, EC 2.6.1.13
   alpha-Ketoglutarate, 2-Oxoglutarate + L-Ornithine + H+, proton + 0.448082 prot_standard -> Glutamate + L-glutamic  (chloroplast)
   Note: Evidence and GPR from Uniprot or BRENDA

19. L-ornithine:2-oxo-acid aminotransferase (reversible), EC 2.6.1.13
   Glutamate + L-glutamic + 0.448082 prot_standard -> alpha-Ketoglutarate, 2-Oxoglutarate + L-Ornithine + H+, proton  (chloroplast)
   Note: Evidence and GPR from Uniprot or BRENDA

20. N2-Acetyl-L-ornithine:2-oxoglutarate aminotransferase, EC 2.6.1.11
   alpha-Ketoglutarate, 2-Oxoglutarate + H+, proton + N-Acetylornithine + 7.27509 prot_G00289 -> Glutamate + N-Acetyl-L-glutamate 5-semialdehyde  (chloroplast)
   Genes: ATJea_1G72720

21. N2-Acetyl-L-ornithine:L-glutamate N-acetyltransferase, EC 2.3.1.35
   Glutamate + H+, proton + N-Acetylornithine + 0.225797 prot_G00582 -> L-Ornithine + N-Acetyl-L-glutamate  (chloroplast)
   Genes: ATJea_2G36440

22. L-arginine amidinohydrolase (reversible), EC 3.5.3.1
   L-Ornithine + Urea + 0.00931979 prot_Q9ZPF5 -> H2O, water + L-Arginine  (chloroplast)
   Genes: At4g08870
   Note: Imported from aragem model, gpr from Uniprot

23. L-glutamine amidohydrolase, EC 1.4.7.1, 2.6.1.85, 6.3.4.2, 6.3.5.5
   H2O, water + Glutamine + 2.95353 prot_G00587 -> Glutamate + Ammonia  (chloroplast)
   Genes: ATJea_2G28100

24. N2-Acetyl-L-ornithine:2-oxoglutarate aminotransferase (reversible), EC 2.6.1.11
   Glutamate + N-Acetyl-L-glutamate 5-semialdehyde + 7.27509 prot_G00289 -> alpha-Ketoglutarate, 2-Oxoglutarate + H+, proton + N-Acetylornithine  (chloroplast)
   Genes: ATJea_1G72720

25. 2-(Nomega-L-arginino)succinate arginine-lyase (fumarate-forming) (reversible), EC 4.3.2.1
   L-Arginine + 2 H+, proton + Fumarate + 0.00456598 prot_G01330 -> N-(L-Arginino)succinate  (chloroplast)
   Genes: ATJea_5G19300

26. 2-(Nomega-L-arginino)succinate arginine-lyase (fumarate-forming), EC 4.3.2.1
   N-(L-Arginino)succinate + 0.00456598 prot_G01330 -> L-Arginine + 2 H+, proton + Fumarate  (chloroplast)
   Genes: ATJea_5G19300

27. L-arginine amidinohydrolase, EC 3.5.3.1
   H2O, water + L-Arginine + 0.00931979 prot_Q9ZPF5 -> L-Ornithine + Urea  (chloroplast)
   Genes: At4g08870
   Note: Imported from aragem model, gpr from Uniprot

28. Carbamoyl-phosphate:L-ornithine carbamoyltransferase, EC 2.1.3.3
   L-Ornithine + Carbamoyl phosphate + 0.0126741 prot_G00188 -> Orthophosphate + L-Citrulline  (chloroplast)
   Genes: ATJea_1G67630

29. Carbamoyl-phosphate:L-ornithine carbamoyltransferase (reversible), EC 2.1.3.3
   Orthophosphate + L-Citrulline + 0.105617 prot_G00188 -> L-Ornithine + Carbamoyl phosphate  (chloroplast)
   Genes: ATJea_1G67630

30. L-Citrulline:L-aspartate ligase (AMP-forming), EC 6.3.4.5
   Adenosine 5-triphosphate + Aspartate + L-Citrulline + 0.723137 prot_G01144 -> Adenosine 5-monophosphate + Diphosphate, Pyrophosphate + N-(L-Arginino)succinate  (chloroplast)
   Genes: ATJea_4G31660

31. L-arginine carboxy-lyase (agmatine-forming), EC 4.1.1.19
   L-Arginine + 1.92361 prot_Q9SI64 -> Agmatine + CO2, carbon dioxide  (chloroplast)
   Genes: At2g16500
   Note: Imported from aragem model, gpr from Uniprot

32. agmatine amidinohydrolase, EC 3.5.3.11
   H2O, water + Agmatine + 3.51667 prot_Q9ZPF5 -> Urea + Putrescine  (chloroplast)
   Genes: At4g08870
   Note: Imported from aragem model, gpr from Uniprot

33. L-arginine carboxy-lyase (agmatine-forming), EC 4.1.1.19
   L-Arginine + 1.94997 prot_O23141 -> Agmatine + CO2, carbon dioxide  (chloroplast)
   Genes: At4g34710
   Note: Imported from aragem model, gpr from Uniprot

34. L-proline:NAD+ 5-oxidoreductase (reversible), EC 1.5.1.2
   NADH + 2 H+, proton + (S)-1-pyrroline-5-carboxylate + 0.448082 prot_standard -> L-Proline + NAD+  (chloroplast)

35. L-proline:NAD+ 5-oxidoreductase, EC 1.5.1.2
   L-Proline + NAD+ + 0.448082 prot_standard -> NADH + 2 H+, proton + (S)-1-pyrroline-5-carboxylate  (chloroplast)

36. ATP:N-acetyl-L-glutamate 5-phosphotransferase, EC 2.7.2.8
   Adenosine 5-triphosphate + H+, proton + N-Acetyl-L-glutamate + 0.04492 prot_G00711 -> Adenosine 5-diphosphate + N-Acetyl-L-glutamate 5-phosphate  (chloroplast)
   Genes: ATJea_3G52860

37. N-acetyl-L-glutamate-5-semialdehyde:NADP+ 5-oxidoreductase (phosphrylating) (reversible), EC 1.2.1.38
   NADPH + N-Acetyl-L-glutamate 5-phosphate + 6.93603 prot_G00529 -> NADP+ + Orthophosphate + H+, proton + N-Acetyl-L-glutamate 5-semialdehyde  (chloroplast)
   Genes: ATJea_2G19800

38. (spontaneous) (reversible)
   H2O, water + H+, proton + (S)-1-pyrroline-5-carboxylate -> L-glutamic  (chloroplast)

39. (spontaneous)
   L-glutamic -> H2O, water + H+, proton + (S)-1-pyrroline-5-carboxylate  (chloroplast)

40. L-glutamine amidohydrolase, EC 1.4.7.1, 2.6.1.85, 6.3.4.2, 6.3.5.5
   H2O, water + Glutamine + 5.08203 prot_G00578 -> Glutamate + Ammonia  (chloroplast)
   Genes: ATJea_2G40170

41. L-glutamine amidohydrolase, EC 1.4.7.1, 2.6.1.85, 6.3.4.2, 6.3.5.5
   H2O, water + Glutamine + 5.05549 prot_G01334 -> Glutamate + Ammonia  (chloroplast)
   Genes: ATJea_5G13080

42. L-glutamine amidohydrolase, EC 1.4.7.1, 2.6.1.85, 6.3.4.2, 6.3.5.5
   H2O, water + Glutamine + 6.92322 prot_G01313 -> Glutamate + Ammonia  (chloroplast)
   Genes: ATJea_5G52320

43. N2-acetyl-L-ornithine amidohydrolase, EC 3.5.1.14, 3.5.1.16
   H2O, water + N-Acetylornithine + 0.448082 prot_standard -> Acetate + L-Ornithine + H+, proton  (chloroplast)
   Note: Evidence and GPR from Uniprot or BRENDA

44. N-acetyl-L-glutamate-5-semialdehyde:NADP+ 5-oxidoreductase (phosphrylating), EC 1.2.1.38
   NADP+ + Orthophosphate + H+, proton + N-Acetyl-L-glutamate 5-semialdehyde + 6.93603 prot_G00529 -> NADPH + N-Acetyl-L-glutamate 5-phosphate  (chloroplast)
   Genes: ATJea_2G19800

Genes: ATJea_1G36610, ATJea_3G36750, At1g29900, At5g53460, ATJea_2G28100, ATJea_2G40170, ATJea_5G13080, ATJea_5G52320, At2g22910, At2g37500, At4g37670, ATJea_2G21950, ATJea_4G38860, At4g08870, At2g16500, At4g34710, ATJea_5G19300, ATJea_1G67630, ATJea_4G31660, ATJea_2G36440, ATJea_1G72720, ATJea_3G52860, ATJea_2G19800

Subsystem: Arginine and proline metabolism